One subsystem of NT5022 (franciscozorrilla/melanie_screen_GEMs), a genome-scale metabolic model of an organism or community that the file does not name: 4 reactions and 2 genes.
The model file names no subsystems; reactions are grouped by the subsystem or pathway that their identifiers have in BiGG, VMH, KEGG or MetaCyc, so a group may be only a fragment of its pathway.

- H2O + Xylan (4 backbone units, 1 glcur side chain) ⇌ D-Glucuronate + Xylotetraose in the cytosol. Alpha-glucuronidase, de-branching xylan, no gene assigned.
- 3 H2O + Xylotetraose ⇌ 4 D-Xylose in the cytosol. Exo-xylosidase, encoded by NZ_CP028341_1_1416 or NZ_CP028341_1_1420.
- 2 H2O + Xylotriose ⇌ 3 D-Xylose in the cytosol. Exo-xylosidase, encoded by NZ_CP028341_1_1416 or NZ_CP028341_1_1420.
- H2O + Xylobiose ⇌ 2 D-Xylose in the cytosol. Exo-xylosidase, encoded by NZ_CP028341_1_1416 or NZ_CP028341_1_1420.

Subsystem: Xylan Metabolism